# Metabolic pathways - Methyloradius palustris (part 5 of 6)
KEGG pathway mpau01100
Organism: Methyloradius palustris (Prokaryotes > Bacteria > Betaproteobacteria > Methyloradius)
Derived from the reference map by orthology, which does not show that the pathway is active here.
Only part of this genome's gene assignments is listed here.

[Further reactions]
- 5-Formyl-5,6,7,8-tetrahydromethanopterin <=> 5,10-Methenyltetrahydromethanopterin. 5,10-Methenyltetrahydromethanopterin + H2O <=> 5-Formyl-5,6,7,8-tetrahydromethanopterin + H+ (R03464, EC 3.5.4.27). Catalysed by methenyltetrahydromethanopterin cyclohydrolase: mch (ZMTM_11840).
- Anthraniloyl-CoA <=> 2-Methylquinolin-4-ol. Anthraniloyl-CoA + 2 Malonyl-CoA <=> 2-Methylquinolin-4-ol + 3 CO2 + 3 CoA (R12049, EC 2.3.1.-). Catalysed by acyl carrier protein: acpP_1 (ZMTM_13200), acpC (ZMTM_13910), acpP_2 (ZMTM_23900).
- Indoleglycerol phosphate <=> Indole. Indoleglycerol phosphate <=> Indole + D-Glyceraldehyde 3-phosphate (R02340, EC 4.2.1.20). Catalysed by tryptophan synthase alpha chain: trpA; tryptophan synthase beta chain: trpB.
- Acetate <=> Acetyl phosphate. ATP + Acetate <=> ADP + Acetyl phosphate (R00315, EC 2.7.2.1). Catalysed by acetate kinase: ackA (ZMTM_09480).
- Acetate <=> Acetyl-CoA. ATP + Acetate + CoA <=> AMP + Diphosphate + Acetyl-CoA (R00235, EC 6.2.1.1). Catalysed by acetyl-CoA synthetase: acsA (ZMTM_11170).
- 5,10-Methylenetetrahydrofolate <=> 5-Methyltetrahydrofolate. 5-Methyltetrahydrofolate + NAD+ <=> 5,10-Methylenetetrahydrofolate + NADH + H+ (R07168, EC 1.5.1.54). Catalysed by methylenetetrahydrofolate reductase (NADH): metF (ZMTM_01530).
- 5-Aminopentanal <=> 5-Aminopentanoate. 5-Aminopentanal + NAD+ + H2O <=> 5-Aminopentanoate + NADH + H+ (R12215, EC 1.2.1.19). Catalysed by aminobutyraldehyde dehydrogenase: ZMTM_12610.
- Thiamin monophosphate <=> Thiamine. Thiamin monophosphate + H2O <=> Thiamine + Orthophosphate (R02135, EC 3.1.3.100). Catalysed by ribosome biogenesis GTPase / thiamine phosphate phosphatase: rsgA (ZMTM_12300).
- Starch <=> Maltodextrin. Starch + n H2O <=> (n+1) Maltodextrin (R11261, EC 3.2.1.68). Catalysed by isoamylase: ZMTM_05570.
- L-Threonine <=> 2-Oxobutanoate. L-Threonine <=> 2-Oxobutanoate + Ammonia (R00996, EC 4.3.1.19). Catalysed by threonine dehydratase: ilvA.
- 7,8-Dihydroneopterin 3'-triphosphate <=> 6-Pyruvoyltetrahydropterin. 7,8-Dihydroneopterin 3'-triphosphate <=> 6-Pyruvoyltetrahydropterin + Triphosphate (R04286, EC 4.2.3.12). Catalysed by 6-pyruvoyltetrahydropterin/6-carboxytetrahydropterin synthase: ZMTM_12290.
- L-Serine <=> O-Acetyl-L-serine. L-Serine + Acetyl-CoA <=> O-Acetyl-L-serine + CoA (R00586, EC 2.3.1.30). Catalysed by serine O-acetyltransferase: ZMTM_05070, ZMTM_06510, cysE (ZMTM_19240).
- Ammonia <=> L-Glutamine. ATP + L-Glutamate + Ammonia <=> ADP + Orthophosphate + L-Glutamine (R00253, EC 6.3.1.2). Catalysed by glutamine synthetase: ZMTM_08710, ZMTM_12800, ZMTM_12890, ZMTM_13420, glnA (ZMTM_23180).
- 3-Oxopropanoate <=> Acetyl-CoA. 3-Oxopropanoate + CoA + NAD+ <=> Acetyl-CoA + CO2 + NADH + H+ (R00705, EC 1.2.1.18, 1.2.1.27). Catalysed by malonate-semialdehyde dehydrogenase (acetylating) / methylmalonate-semialdehyde dehydrogenase: mmsA (ZMTM_12510).
- 3-Oxopropanoate <=> Acetyl-CoA. 3-Oxopropanoate + CoA + NADP+ <=> Acetyl-CoA + CO2 + NADPH + H+ (R00706, EC 1.2.1.18). Catalysed by malonate-semialdehyde dehydrogenase (acetylating) / methylmalonate-semialdehyde dehydrogenase: mmsA.
- 8-Amino-7-(carboxyamino)nonanoate <=> Dethiobiotin. 8-Amino-7-(carboxyamino)nonanoate + ATP <=> Dethiobiotin + ADP + Orthophosphate (R12934, EC 6.3.3.3). Catalysed by dethiobiotin synthetase: bioD.
- L-Histidine <=> Hercynine. L-Histidine + 3 S-Adenosyl-L-methionine + H+ <=> Hercynine + 3 S-Adenosyl-L-homocysteine (R01169, EC 2.1.1.44). Catalysed by L-histidine Nalpha-methyltransferase: ZMTM_00100.
- 1D-myo-Inositol 3-phosphate <=> myo-Inositol. 1D-myo-Inositol 3-phosphate + H2O <=> myo-Inositol + Orthophosphate (R01187, EC 3.1.3.25). Catalysed by myo-inositol-1(or 4)-monophosphatase: suhB (ZMTM_19220).
- gamma-L-Glutamylputrescine <=> gamma-Glutamyl-gamma-aminobutyraldehyde. gamma-L-Glutamylputrescine + H2O + Oxygen <=> gamma-Glutamyl-gamma-aminobutyraldehyde + Ammonia + Hydrogen peroxide (R07415, EC 1.4.3.-). Catalysed by gamma-glutamylputrescine oxidase: ZMTM_12740.
- (S)-Malate <=> Pyruvate + CO2. (S)-Malate + NADP+ <=> Pyruvate + CO2 + NADPH + H+ (R00216, EC 1.1.1.40). Catalysed by malate dehydrogenase (oxaloacetate-decarboxylating)(NADP+): ZMTM_21730.
- Dihydrolipoylprotein <=> Lipoylprotein. Dihydrolipoylprotein + NAD+ <=> Lipoylprotein + NADH + H+ (R03815, EC 1.8.1.4). Catalysed by dihydrolipoyl dehydrogenase: lpdA.
- UDP-alpha-D-galactose <=> UDP-glucose. UDP-glucose <=> UDP-alpha-D-galactose (R00291, EC 5.1.3.2). Catalysed by UDP-glucose 4-epimerase: ZMTM_05190.
- 1-Acyl-sn-glycerol 3-phosphate <=> Phosphatidate. Phosphatidate + CoA <=> 1-Acyl-sn-glycerol 3-phosphate + Acyl-CoA (R02241, EC 2.3.1.51). Catalysed by 1-acyl-sn-glycerol-3-phosphate acyltransferase: ZMTM_04180, ZMTM_06710.
- dTDP-4-oxo-6-deoxy-D-glucose <=> dTDP-4-amino-4,6-dideoxy-D-glucose. dTDP-4-amino-4,6-dideoxy-D-glucose + 2-Oxoglutarate <=> dTDP-4-oxo-6-deoxy-D-glucose + L-Glutamate (R02773, EC 2.6.1.33). Catalysed by dTDP-4-amino-4,6-dideoxy-D-glucose transaminase: ZMTM_15060.
- (S)-1-Pyrroline-5-carboxylate <=> L-Proline. L-Proline + NAD+ <=> (S)-1-Pyrroline-5-carboxylate + NADH + H+ (R01248, EC 1.5.1.2). Catalysed by pyrroline-5-carboxylate reductase: proC.
- Prephenate <=> Phenylpyruvate. Prephenate <=> Phenylpyruvate + H2O + CO2 (R01373, EC 4.2.1.51). Catalysed by chorismate mutase / prephenate dehydratase: pheA.
- Phenylpyruvate <=> L-Phenylalanine. L-Phenylalanine + 2-Oxoglutarate <=> Phenylpyruvate + L-Glutamate (R00694, EC 2.6.1.1, 2.6.1.9). Catalysed by aspartate aminotransferase: aspC; histidinol-phosphate aminotransferase: hisC, hisC2.
- L-Arogenate <=> L-Phenylalanine. L-Arogenate <=> L-Phenylalanine + H2O + CO2 (R00691, EC 4.2.1.51). Catalysed by chorismate mutase / prephenate dehydratase: pheA.
- Methanol <=> Formaldehyde. Methanol + 2 Ferricytochrome cL <=> Formaldehyde + 2 Ferrocytochrome cL + 2 H+ (R01146, EC 1.1.2.10, 1.1.2.7). Catalysed by methanol dehydrogenase (cytochrome c) subunit 1: mxaF' (ZMTM_07630); methanol dehydrogenase (cytochrome c) subunit 2: ZMTM_07670; lanthanide-dependent methanol dehydrogenase: ZMTM_15930, ZMTM_22140, ZMTM_25490.
- Ubiquinone + NADH + H+ => Ubiquinol + NAD+. Ubiquinone + NADH + H+ + 4 H+ <=> Ubiquinol + NAD+ + 4 H+ (R11945, EC 7.1.1.2). Catalysed by NADH-quinone oxidoreductase subunit A: nuoA (ZMTM_17790); NADH-quinone oxidoreductase subunit B: nuoB1 (ZMTM_17780); NADH-quinone oxidoreductase subunit C: nuoC (ZMTM_17770); NADH-quinone oxidoreductase subunit D: nuoD (ZMTM_17760); NADH-quinone oxidoreductase subunit E: nuoE (ZMTM_17750); NADH-quinone oxidoreductase subunit F: nuoF (ZMTM_17740); NADH-quinone oxidoreductase subunit G: nuoG (ZMTM_17730); NADH-quinone oxidoreductase subunit H: nuoH (ZMTM_17720); NADH-quinone oxidoreductase subunit I: nuoI (ZMTM_17710); NADH-quinone oxidoreductase subunit J: nuoJ (ZMTM_17700); NADH-quinone oxidoreductase subunit K: nuoK (ZMTM_17690); NADH-quinone oxidoreductase subunit L: nuoL (ZMTM_17680); NADH-quinone oxidoreductase subunit M: nuoM (ZMTM_17670); NADH-quinone oxidoreductase subunit N: nuoN (ZMTM_17660).
- D-Ribose 5-phosphate <=> 5-Phospho-alpha-D-ribose 1-diphosphate. ATP + D-Ribose 5-phosphate <=> AMP + 5-Phospho-alpha-D-ribose 1-diphosphate (R01049, EC 2.7.6.1). Catalysed by ribose-phosphate pyrophosphokinase: prs (ZMTM_07220).
- Thiosulfate <=> Sulfate. Thiosulfate + 5 H2O + 8 Ferricytochrome c <=> 2 Sulfate + 8 Ferrocytochrome c + 10 H+ (R10151). Catalysed by sulfur-oxidizing protein SoxZ: soxZ (ZMTM_01860).
- Hydrogen sulfide <=> Sulfur. Hydrogen sulfide + 2 Ferricytochrome c <=> Sulfur + 2 Ferrocytochrome c + 2 H+ (R09499, EC 1.8.2.3). Catalysed by sulfide dehydrogenase [flavocytochrome c] flavoprotein chain: fccB-2 (ZMTM_18260).
- 2-Oxoadipate <=> Glutaryl-CoA. 2-Oxoadipate + CoA + NAD+ <=> Glutaryl-CoA + CO2 + NADH + H+ (R01933, EC 1.2.1.-). Catalysed by dihydrolipoyl dehydrogenase: lpdA.
- Malonyl-[acyl-carrier protein] + Hexadecanoyl-[acp] <=> 3-Oxostearoyl-[acp]. Hexadecanoyl-[acp] + Malonyl-[acyl-carrier protein] <=> 3-Oxostearoyl-[acp] + Acyl-carrier protein + CO2 (R07762, EC 2.3.1.179, 2.3.1.41). Catalysed by 3-oxoacyl-[acyl-carrier-protein] synthase I: fabF_2, ZMTM_16480; 3-oxoacyl-[acyl-carrier-protein] synthase II: fabF_1.
- 3-Oxostearoyl-[acp] <=> (3R)-3-Hydroxyoctadecanoyl-[acyl-carrier protein]. 3-Oxostearoyl-[acp] + NADPH + H+ <=> (3R)-3-Hydroxyoctadecanoyl-[acyl-carrier protein] + NADP+ (R07763, EC 1.1.1.100). Catalysed by 3-oxoacyl-[acyl-carrier protein] reductase: ZMTM_04760, fabG_1, fabG_2.
- (3R)-3-Hydroxyoctadecanoyl-[acyl-carrier protein] <=> (2E)-Octadecenoyl-[acp]. (3R)-3-Hydroxyoctadecanoyl-[acyl-carrier protein] <=> (2E)-Octadecenoyl-[acp] + H2O (R07764, EC 2.3.1.-, 4.2.1.-). Catalysed by 3-hydroxyacyl-[acyl-carrier-protein] dehydratase: fabZ.
- (2E)-Octadecenoyl-[acp] <=> Octadecanoyl-[acyl-carrier protein]. (2E)-Octadecenoyl-[acp] + NADH + H+ <=> Octadecanoyl-[acyl-carrier protein] + NAD+ (R07765, EC 1.3.1.9). Catalysed by enoyl-[acyl-carrier protein] reductase I: fabI.
- CoA <=> Acyl-carrier protein. CoA + Apo-[acyl-carrier protein] <=> Adenosine 3',5'-bisphosphate + Acyl-carrier protein (R01625, EC 2.7.8.7). Catalysed by holo-[acyl-carrier protein] synthase: acpS (ZMTM_18710).
- 3-Oxopropanoate <=> beta-Alanine. L-Alanine + 3-Oxopropanoate <=> Pyruvate + beta-Alanine (R00907, EC 2.6.1.18). Catalysed by beta-alanine--pyruvate transaminase: ZMTM_12520.
- 3-Oxopropanoate <=> beta-Alanine. beta-Alanine + 2-Oxoglutarate <=> 3-Oxopropanoate + L-Glutamate (R00908, EC 2.6.1.19). Catalysed by 4-aminobutyrate aminotransferase: puuE; 4-aminobutyrate aminotransferase / (S)-3-amino-2-methylpropionate transaminase / 5-aminovalerate transaminase: ZMTM_23860.
- 2,5-Dichloro-4-oxohex-2-enedioate <=> 2,5-Dichloro-carboxymethylenebut-2-en-4-olide. 2,5-Dichloro-carboxymethylenebut-2-en-4-olide + H2O <=> 2,5-Dichloro-4-oxohex-2-enedioate (R06835, EC 3.1.1.45). Catalysed by carboxymethylenebutenolidase: ZMTM_00170, ZMTM_25480.
- L-Glutamate <=> L-Glutamine. L-Glutamine + H2O <=> L-Glutamate + Ammonia (R00256, EC 6.3.5.5). Catalysed by carbamoyl-phosphate synthase large subunit: carB; carbamoyl-phosphate synthase small subunit: carA.
- L-Glutamate <=> D-Glutamate (R00260, EC 5.1.1.3). Catalysed by glutamate racemase: murI (ZMTM_06590).
- 2-Oxoglutarate <=> L-Glutamate. 2 L-Glutamate + NADP+ <=> L-Glutamine + 2-Oxoglutarate + NADPH + H+ (R00114, EC 1.4.1.13). Catalysed by glutamate synthase (NADPH) large chain: gltB; glutamate synthase (NADPH) small chain: ZMTM_25120.
- (4R)-4-Hydroxy-2-oxoglutarate <=> L-erythro-4-Hydroxyglutamate. L-erythro-4-Hydroxyglutamate + 2-Oxoglutarate <=> (4R)-4-Hydroxy-2-oxoglutarate + L-Glutamate (R05052, EC 2.6.1.1). Catalysed by aspartate aminotransferase: aspC.
- Acetate <=> Acetyl adenylate. ATP + Acetate <=> Diphosphate + Acetyl adenylate (R00316, EC 6.2.1.1). Catalysed by acetyl-CoA synthetase: acsA.
- Acetyl adenylate <=> Acetyl-CoA. Acetyl adenylate + CoA <=> AMP + Acetyl-CoA (R00236, EC 6.2.1.1). Catalysed by acetyl-CoA synthetase: acsA.
- Acetaldehyde <=> Acetate. Acetaldehyde + NADP+ + H2O <=> Acetate + NADPH + H+ (R00711, EC 1.2.1.-). Catalysed by aldehyde dehydrogenase: aldA (ZMTM_10300).
- alpha-D-Ribose 1,2-cyclic phosphate 5-phosphate <=> D-Ribose 1,5-bisphosphate. alpha-D-Ribose 1,2-cyclic phosphate 5-phosphate + H2O <=> D-Ribose 1,5-bisphosphate (R10205, EC 3.1.4.55). Catalysed by phosphoribosyl 1,2-cyclic phosphate phosphodiesterase: phnP (ZMTM_13280).
- Pyruvate <=> Acetyl-CoA. Pyruvate + CoA + NAD+ <=> Acetyl-CoA + CO2 + NADH + H+ (R00209, EC 1.2.1.104). Catalysed by pyruvate dehydrogenase E1 component: aceE (ZMTM_19480); dihydrolipoyl dehydrogenase: lpdA; pyruvate dehydrogenase E2 component (dihydrolipoyllysine-residue acetyltransferase): pdhB (ZMTM_19490).
- Pyruvate <=> L-Cysteine. L-Cysteine + H2O <=> Hydrogen sulfide + Pyruvate + Ammonia (R00782, EC 4.4.1.13). Catalysed by cysteine-S-conjugate beta-lyase: ZMTM_00120.
- L-Cystine <=> Thiocysteine. L-Cystine + H2O <=> Pyruvate + Ammonia + Thiocysteine (R02408, EC 4.4.1.13). Catalysed by cysteine-S-conjugate beta-lyase: ZMTM_00120.
- L-Cysteate <=> 3-Sulfopyruvate. L-Cysteate + 2-Oxoglutarate <=> 3-Sulfopyruvate + L-Glutamate (R02433, EC 2.6.1.1). Catalysed by aspartate aminotransferase: aspC.
- D-Alanine <=> D-Alanyl-D-alanine. ATP + 2 D-Alanine <=> ADP + Orthophosphate + D-Alanyl-D-alanine (R01150, EC 6.3.2.4). Catalysed by D-alanine-D-alanine ligase: ddl (ZMTM_21470).
- 3-Sulfinylpyruvate <=> 3-Sulfino-L-alanine. 3-Sulfino-L-alanine + 2-Oxoglutarate <=> 3-Sulfinylpyruvate + L-Glutamate (R02619, EC 2.6.1.1). Catalysed by aspartate aminotransferase: aspC.
- L-Cysteine + [Enzyme]-cysteine <=> [Enzyme]-S-sulfanylcysteine. [Enzyme]-cysteine + L-Cysteine <=> [Enzyme]-S-sulfanylcysteine + L-Alanine (R07460, EC 2.8.1.7). Catalysed by cysteine desulfurase: ZMTM_19260, iscS (ZMTM_19270).
- Mercaptopyruvate <=> L-Cysteine. L-Cysteine + 2-Oxoglutarate <=> Mercaptopyruvate + Glutamate (R00896, EC 2.6.1.1). Catalysed by aspartate aminotransferase: aspC.
- Phosphoenolpyruvate <=> Pyruvate. Nucleoside triphosphate + Pyruvate <=> NDP + Phosphoenolpyruvate (R02320, EC 2.7.1.40). Catalysed by pyruvate kinase: pyk.
- Oxaloacetate <=> L-Aspartate. L-Aspartate + H2O + Oxygen <=> Oxaloacetate + Ammonia + Hydrogen peroxide (R00357, EC 1.4.3.16). Catalysed by L-aspartate oxidase: nadB.
- 2-Oxoglutarate <=> Succinyl-CoA. 2-Oxoglutarate + CoA + NAD+ <=> Succinyl-CoA + CO2 + NADH + H+ (R08549, EC 1.2.1.105). Catalysed by dihydrolipoyl dehydrogenase: lpdA.
- 5'-Methylthioadenosine <=> 5'-S-Methyl-5'-thioinosine. 5'-Methylthioadenosine + H2O <=> 5'-S-Methyl-5'-thioinosine + Ammonia (R09660, EC 3.5.4.31). Catalysed by 5-methylthioadenosine/S-adenosylhomocysteine deaminase: mtaD (ZMTM_14790).
- 5'-S-Methyl-5'-thioinosine <=> S-Methyl-5-thio-D-ribose 1-phosphate. 5'-S-Methyl-5'-thioinosine + Orthophosphate <=> Hypoxanthine + S-Methyl-5-thio-D-ribose 1-phosphate (R09668, EC 2.4.2.44). Catalysed by 5'-methylthioinosine phosphorylase: ZMTM_12470.
- (S)-Methylmalonate semialdehyde <=> Propanoyl-CoA. (S)-Methylmalonate semialdehyde + CoA + NAD+ <=> Propanoyl-CoA + CO2 + NADH + H+ (R00935, EC 1.2.1.27). Catalysed by malonate-semialdehyde dehydrogenase (acetylating) / methylmalonate-semialdehyde dehydrogenase: mmsA.
- (S)-Methylmalonate semialdehyde <=> L-3-Aminoisobutanoate. L-Alanine + (S)-Methylmalonate semialdehyde <=> Pyruvate + L-3-Aminoisobutanoate (R04187, EC 2.6.1.18). Catalysed by beta-alanine--pyruvate transaminase: ZMTM_12520.
- (S)-Methylmalonate semialdehyde <=> L-3-Aminoisobutanoate. L-3-Aminoisobutanoate + 2-Oxoglutarate <=> (S)-Methylmalonate semialdehyde + L-Glutamate (R04188, EC 2.6.1.22). Catalysed by 4-aminobutyrate aminotransferase / (S)-3-amino-2-methylpropionate transaminase / 5-aminovalerate transaminase: ZMTM_23860.
- (9Z,12Z,15Z)-Octadecatrienoic acid <=> Phosphatidylcholine. Phosphatidylcholine + H2O <=> 1-Acyl-sn-glycero-3-phosphocholine + (9Z,12Z,15Z)-Octadecatrienoic acid (R07859, EC 3.1.1.4). Catalysed by phospholipase A1/A2: ZMTM_13930.
- (9Z,12Z,15Z)-Octadecatrienoic acid <=> Phosphatidylcholine. Phosphatidylcholine + H2O <=> 2-Acyl-sn-glycero-3-phosphocholine + (9Z,12Z,15Z)-Octadecatrienoic acid (R07860, EC 3.1.1.32). Catalysed by phospholipase A1/A2: ZMTM_13930.
- D-Phenylalanine <=> Phenylpyruvate. D-Phenylalanine + H2O + Quinone <=> Phenylpyruvate + Ammonia + Hydroquinone (R01374, EC 1.4.5.1). Catalysed by D-amino-acid dehydrogenase: dadA (ZMTM_12670).
- Itaconate <=> Itaconyl-CoA. ATP + Itaconate + CoA <=> ADP + Orthophosphate + Itaconyl-CoA (R02404, EC 6.2.1.5). Catalysed by succinyl-CoA synthetase alpha subunit: sucD; succinyl-CoA synthetase beta subunit: sucC.
- GTP <=> Guanosine 3'-diphosphate 5'-triphosphate. ATP + GTP <=> AMP + Guanosine 3'-diphosphate 5'-triphosphate (R00429, EC 2.7.6.5). Catalysed by GTP diphosphokinase / guanosine-3',5'-bis(diphosphate) 3'-diphosphatase: ZMTM_00540.
- Guanosine 3'-diphosphate 5'-triphosphate <=> Guanosine 3',5'-bis(diphosphate). Guanosine 3'-diphosphate 5'-triphosphate + H2O <=> Guanosine 3',5'-bis(diphosphate) + Orthophosphate (R03409, EC 3.6.1.11, 3.6.1.40). Catalysed by exopolyphosphatase / guanosine-5'-triphosphate,3'-diphosphate pyrophosphatase: ppx (ZMTM_01390).
- Guanosine 3',5'-bis(diphosphate) <=> GDP. Guanosine 3',5'-bis(diphosphate) + H2O <=> GDP + Diphosphate (R00336, EC 3.1.7.2). Catalysed by GTP diphosphokinase / guanosine-3',5'-bis(diphosphate) 3'-diphosphatase: ZMTM_00540.
- GDP <=> GTP. GTP + Pyruvate <=> GDP + Phosphoenolpyruvate (R00430, EC 2.7.1.40). Catalysed by pyruvate kinase: pyk.
- GTP <=> 3',5'-Cyclic GMP. GTP <=> 3',5'-Cyclic GMP + Diphosphate (R00434, EC 4.6.1.1). Catalysed by adenylate cyclase: ZMTM_02190, gidA (ZMTM_20230).
- Guanine <=> GMP. GMP + Diphosphate <=> Guanine + 5-Phospho-alpha-D-ribose 1-diphosphate (R01229, EC 2.4.2.8). Catalysed by hypoxanthine phosphoribosyltransferase: ZMTM_15310.
- Xanthine <=> Xanthosine 5'-phosphate. Xanthosine 5'-phosphate + Diphosphate <=> Xanthine + 5-Phospho-alpha-D-ribose 1-diphosphate (R02142, EC 2.4.2.8). Catalysed by hypoxanthine phosphoribosyltransferase: ZMTM_15310.
- Xanthosine 5'-phosphate <=> Xanthosine. Xanthosine 5'-phosphate + H2O <=> Xanthosine + Orthophosphate (R02719, EC 3.1.3.5). Catalysed by 5'/3'-nucleotidase: surE.
- Xanthosine <=> Xanthine. Xanthosine + Orthophosphate <=> Xanthine + alpha-D-Ribose 1-phosphate (R02297, EC 2.4.2.1). Catalysed by purine/pyrimidine-nucleoside phosphorylase: ZMTM_11330.
- dGTP <=> dGMP. dGTP + H2O <=> dGMP + Diphosphate (R01855, EC 3.6.1.-). Catalysed by XTP/dITP diphosphohydrolase: ZMTM_00470.
- dGTP <=> Deoxyguanosine. dGTP + H2O <=> Deoxyguanosine + Triphosphate (R01856, EC 3.1.5.1). Catalysed by dGTPase: ZMTM_23250.
- Deoxyguanosine <=> dGMP. dGMP + H2O <=> Deoxyguanosine + Orthophosphate (R01968, EC 3.1.3.5). Catalysed by 5'/3'-nucleotidase: surE.
- Dihydrofolate <=> Folate. Dihydrofolate + NAD+ <=> Folate + NADH + H+ (R02235, EC 1.5.1.3). Catalysed by dihydrofolate reductase: folA.
- Folate <=> Tetrahydrofolate. Tetrahydrofolate + 2 NAD+ <=> Folate + 2 NADH + 2 H+ (R00937, EC 1.5.1.3). Catalysed by dihydrofolate reductase: folA.
- Tetrahydrofolate <=> 10-Formyltetrahydrofolate. 10-Formyltetrahydrofolate + H2O <=> Formate + Tetrahydrofolate (R00944, EC 3.5.1.10). Catalysed by formyltetrahydrofolate deformylase: purU (ZMTM_24110).
- Tetrahydrofolate <=> 10-Formyltetrahydrofolate. L-Methionyl-tRNA + 10-Formyltetrahydrofolate <=> Tetrahydrofolate + N-Formylmethionyl-tRNA (R03940, EC 2.1.2.9). Catalysed by methionyl-tRNA formyltransferase: fmt (ZMTM_01580).
- Folate <=> Tetrahydrofolate. Tetrahydrofolate + 2 NADP+ <=> Folate + 2 NADPH + 2 H+ (R00940, EC 1.5.1.3). Catalysed by dihydrofolate reductase: folA.
- Dihydrofolate <=> Folate. Dihydrofolate + NADP+ <=> Folate + NADPH + H+ (R02236, EC 1.5.1.3). Catalysed by dihydrofolate reductase: folA.
- P1,P4-Bis(5'-adenosyl)tetraphosphate <=> ADP. P1,P4-Bis(5'-adenosyl)tetraphosphate + H2O <=> 2 ADP (R00125, EC 3.6.1.41). Catalysed by bis(5'-nucleosyl)-tetraphosphatase (symmetrical): apaH_1 (ZMTM_04170).
- AMP <=> Adenosine. ATP + Adenosine <=> ADP + AMP (R00185, EC 2.7.1.20). Catalysed by adenosine kinase: ZMTM_04220.
- Adenosine <=> Adenine. Adenosine + Orthophosphate <=> Adenine + alpha-D-Ribose 1-phosphate (R01561, EC 2.4.2.1). Catalysed by purine-nucleoside/S-methyl-5'-thioadenosine phosphorylase / adenosine deaminase: ZMTM_15090; purine/pyrimidine-nucleoside phosphorylase: ZMTM_11330.
- AMP <=> Adenine. AMP + Diphosphate <=> Adenine + 5-Phospho-alpha-D-ribose 1-diphosphate (R00190, EC 2.4.2.7). Catalysed by adenine phosphoribosyltransferase: apt (ZMTM_22670).
- ATP <=> 3',5'-Cyclic AMP. ATP <=> 3',5'-Cyclic AMP + Diphosphate (R00089, EC 4.6.1.1). Catalysed by adenylate cyclase: ZMTM_02190, gidA.
- dATP <=> dADP. dATP + Pyruvate <=> dADP + Phosphoenolpyruvate (R01138, EC 2.7.1.40). Catalysed by pyruvate kinase: pyk.
- dADP <=> dAMP. ATP + dAMP <=> ADP + dADP (R01547, EC 2.7.4.3). Catalysed by adenylate kinase: adk.
- dAMP <=> Deoxyadenosine. dAMP + H2O <=> Deoxyadenosine + Orthophosphate (R02088, EC 3.1.3.5). Catalysed by 5'/3'-nucleotidase: surE.
- Methanesulfonic acid <=> Sulfite. Methanesulfonic acid + Reduced FMN + Oxygen <=> FMN + Sulfite + H2O + Formaldehyde (R10206, EC 1.14.14.34, 1.14.14.5). Catalysed by FMN reductase: msuE (ZMTM_05880); alkanesulfonate monooxygenase: ssuD_1 (ZMTM_05800), ssuD_2 (ZMTM_05810).
- Cob(I)yrinate a,c diamide <=> Adenosyl cobyrinate a,c diamide. Cob(I)yrinate a,c diamide + ATP <=> Adenosyl cobyrinate a,c diamide + Triphosphate (R05220, EC 2.5.1.17). Catalysed by cob(I)alamin adenosyltransferase: ZMTM_06580.
- 1-(5'-Phosphoribosyl)-5-amino-4-imidazolecarboxamide <=> 5-Amino-4-imidazolecarboxyamide. 1-(5'-Phosphoribosyl)-5-amino-4-imidazolecarboxamide + Diphosphate <=> 5-Amino-4-imidazolecarboxyamide + 5-Phospho-alpha-D-ribose 1-diphosphate (R04378, EC 2.4.2.7). Catalysed by adenine phosphoribosyltransferase: apt.
- IMP <=> Hypoxanthine. IMP + Diphosphate <=> Hypoxanthine + 5-Phospho-alpha-D-ribose 1-diphosphate (R01132, EC 2.4.2.8). Catalysed by hypoxanthine phosphoribosyltransferase: ZMTM_15310.
- Dimethylallyl diphosphate <=> tRNA containing 6-isopentenyladenosine. Dimethylallyl diphosphate + tRNA adenine <=> Diphosphate + tRNA containing 6-isopentenyladenosine (R01122, EC 2.5.1.75). Catalysed by tRNA dimethylallyltransferase: miaA (ZMTM_14200).
- 3-Methyl-2-oxobutanoic acid <=> L-Valine. L-Valine + Pyruvate <=> 3-Methyl-2-oxobutanoic acid + L-Alanine (R01215, EC 2.6.1.66). Catalysed by alanine-synthesizing transaminase: ZMTM_16460.
- D-Fructose <=> D-Fructose 6-phosphate. ATP + D-Fructose <=> ADP + D-Fructose 6-phosphate (R00760, EC 2.7.1.4). Catalysed by fructokinase: scrK (ZMTM_14660).
- D-Fructose 1-phosphate <=> Glycerone phosphate. D-Fructose 1-phosphate <=> Glycerone phosphate + D-Glyceraldehyde (R02568, EC 4.1.2.13). Catalysed by fructose-bisphosphate aldolase, class II: fba.
- D-Mannose <=> D-Mannose 6-phosphate. Protein N(pi)-phospho-L-histidine + D-Mannose <=> Protein histidine + D-Mannose 6-phosphate (R02630, EC 2.7.1.191). Catalysed by mannose PTS system EIIA component: ZMTM_01700.
- beta-D-Glucose <=> beta-D-Glucose 6-phosphate. ATP + beta-D-Glucose <=> ADP + beta-D-Glucose 6-phosphate (R01600, EC 2.7.1.2). Catalysed by glucokinase: ZMTM_14390.
- CTP <=> CMP. CTP + H2O <=> CMP + Diphosphate (R00515, EC 3.6.1.-). Catalysed by nucleoside triphosphate pyrophosphatase: ZMTM_20030.
- CMP <=> Cytidine. CMP + H2O <=> Cytidine + Orthophosphate (R00511, EC 3.1.3.5). Catalysed by 5'/3'-nucleotidase: surE.
- Cytidine <=> Cytosine. Cytidine + Orthophosphate <=> Cytosine + alpha-D-Ribose 1-phosphate (R02296, EC 2.4.2.2). Catalysed by purine/pyrimidine-nucleoside phosphorylase: ZMTM_11330.
- CDP <=> CMP. ATP + CMP <=> ADP + CDP (R00512, EC 2.7.4.25). Catalysed by CMP/dCMP kinase: cmk (ZMTM_09830).
- dCTP <=> dUTP. dCTP + H2O <=> dUTP + Ammonia (R02325, EC 3.5.4.13). Catalysed by dCTP deaminase: dcd (ZMTM_16120).
- dUDP <=> dUMP. ATP + dUMP <=> ADP + dUDP (R02098, EC 2.7.4.9). Catalysed by dTMP kinase: tmk.
- L-Serine <=> 5,10-Methylenetetrahydromethanopterin. L-Serine + 5,6,7,8-Tetrahydromethanopterin <=> 5,10-Methylenetetrahydromethanopterin + Glycine + H2O (R09099, EC 2.1.2.1). Catalysed by glycine hydroxymethyltransferase: glyA1.
- N-Acetyl-D-glucosamine <=> N-Acetyl-alpha-D-glucosamine 1-phosphate. N-Acetyl-D-glucosamine + ATP <=> N-Acetyl-alpha-D-glucosamine 1-phosphate + ADP (R08968, EC 2.7.1.162, 2.7.1.-). Catalysed by N-acetylmuramate 1-kinase: ZMTM_20430.
- Chitobiose <=> N-Acetyl-D-glucosamine. Chitobiose + H2O <=> 2 N-Acetyl-D-glucosamine (R00022, EC 3.2.1.52). Catalysed by beta-N-acetylhexosaminidase: nagZ (ZMTM_08950).
- Uroporphyrinogen I <=> Coproporphyrinogen I. Uroporphyrinogen I <=> Coproporphyrinogen I + 4 CO2 (R04972, EC 4.1.1.37). Catalysed by uroporphyrinogen decarboxylase: hemE.
- Heme <=> Heme O. Heme + H2O + trans,trans-Farnesyl diphosphate <=> Heme O + Diphosphate (R07411, EC 2.5.1.141). Catalysed by heme o synthase: ctaB (ZMTM_13590).
- Heme O <=> Heme A. Heme O + H2O + 2 Acceptor <=> Heme A + 2 Reduced acceptor (R07412, EC 1.17.99.9). Catalysed by heme a synthase: ZMTM_13580.
- Hydroxyproline <=> L-1-Pyrroline-3-hydroxy-5-carboxylate. Hydroxyproline + NAD+ <=> L-1-Pyrroline-3-hydroxy-5-carboxylate + NADH + H+ (R03291, EC 1.5.1.2). Catalysed by pyrroline-5-carboxylate reductase: proC.
- Hydroxyproline <=> L-1-Pyrroline-3-hydroxy-5-carboxylate. Hydroxyproline + NADP+ <=> L-1-Pyrroline-3-hydroxy-5-carboxylate + NADPH + H+ (R03293, EC 1.5.1.2). Catalysed by pyrroline-5-carboxylate reductase: proC.
- alpha-D-Ribose 1-phosphate <=> D-Ribose 5-phosphate (R01057, EC 5.4.2.2). Catalysed by phosphoglucomutase: ZMTM_16780; phosphomannomutase / phosphoglucomutase: pgm.
- UMP <=> UTP. UTP + H2O <=> UMP + Diphosphate (R00662, EC 3.6.1.-). Catalysed by nucleoside triphosphate pyrophosphatase: ZMTM_20030.
- UMP <=> Uridine. UMP + H2O <=> Uridine + Orthophosphate (R00963, EC 3.1.3.5). Catalysed by 5'/3'-nucleotidase: surE.
- UMP <=> Uracil. UMP + Diphosphate <=> Uracil + 5-Phospho-alpha-D-ribose 1-diphosphate (R00966, EC 2.4.2.9). Catalysed by pyrimidine operon attenuation protein / uracil phosphoribosyltransferase: pyrR (ZMTM_19930).
- Thiamin diphosphate <=> Thiamin monophosphate. Thiamin diphosphate + H2O <=> Thiamin monophosphate + Orthophosphate (R00615, EC 3.6.1.-). Catalysed by ribosome biogenesis GTPase / thiamine phosphate phosphatase: rsgA.
- Thiamin diphosphate <=> Thiamin triphosphate. Thiamin diphosphate + ADP <=> Thiamin triphosphate + AMP (R11319, EC 2.7.4.3). Catalysed by adenylate kinase: adk.
- Inositol 1-phosphate <=> myo-Inositol. Inositol 1-phosphate + H2O <=> myo-Inositol + Orthophosphate (R01185, EC 3.1.3.25). Catalysed by myo-inositol-1(or 4)-monophosphatase: suhB.
- Menaquinone <=> Menaquinol. Menaquinone + H+ + NADH <=> Menaquinol + NAD+ (R02964, EC 1.6.5.2). Catalysed by NAD(P)H dehydrogenase (quinone): ZMTM_09040, ZMTM_09150; NAD(P)H dehydrogenase (quinone): ZMTM_16230.
- 2-Polyprenyl-6-methoxyphenol <=> 2-Polyprenyl-6-methoxy-1,4-benzoquinone. 2-Polyprenyl-6-methoxyphenol + Oxygen <=> 2-Polyprenyl-6-methoxy-1,4-benzoquinone + H2O (R08773, EC 1.14.13.-). Catalysed by 2-octaprenyl-6-methoxyphenol hydroxylase: ubiH.
- 2-Polyprenyl-6-methoxy-1,4-benzoquinone <=> 2-Polyprenyl-3-methyl-6-methoxy-1,4-benzoquinone. 2-Polyprenyl-6-methoxy-1,4-benzoquinone + S-Adenosyl-L-methionine <=> 2-Polyprenyl-3-methyl-6-methoxy-1,4-benzoquinone + S-Adenosyl-L-homocysteine (R08774). Catalysed by demethylmenaquinone methyltransferase / 2-methoxy-6-polyprenyl-1,4-benzoquinol methylase: ubiE.
- 2-Polyprenyl-3-methyl-6-methoxy-1,4-benzoquinone <=> 2-Polyprenyl-3-methyl-5-hydroxy-6-methoxy-1,4-benzoquinone. 2-Polyprenyl-3-methyl-6-methoxy-1,4-benzoquinone + Reduced acceptor + Oxygen <=> 2-Polyprenyl-3-methyl-5-hydroxy-6-methoxy-1,4-benzoquinone + Acceptor + H2O (R08775, EC 1.14.13.-). Catalysed by 3-demethoxyubiquinol 3-hydroxylase: coq7.
- Links Ubiquinol and Ubiquinone. 2 Ubiquinol + Oxygen + 4 H+ <=> 2 Ubiquinone + 2 H2O + 4 H+ (R11325, EC 7.1.1.7). Catalysed by cytochrome bd ubiquinol oxidase subunit I: cydA (ZMTM_05430), ZMTM_16820; cytochrome bd ubiquinol oxidase subunit II: cydB (ZMTM_05440), cioB (ZMTM_16830).
- meso-2,6-Diaminoheptanedioate <=> UDP-N-acetylmuramoyl-L-alanyl-gamma-D-glutamyl-meso-2,6-diaminopimelate. ATP + UDP-N-acetylmuramoyl-L-alanyl-D-glutamate + meso-2,6-Diaminoheptanedioate <=> ADP + Orthophosphate + UDP-N-acetylmuramoyl-L-alanyl-gamma-D-glutamyl-meso-2,6-diaminopimelate (R02788, EC 6.3.2.13). Catalysed by UDP-N-acetylmuramoyl-L-alanyl-D-glutamate--2,6-diaminopimelate ligase: murE (ZMTM_21550).
- UDP-N-acetylmuramoyl-L-alanyl-gamma-D-glutamyl-meso-2,6-diaminopimelate <=> UDP-N-acetylmuramoyl-L-alanyl-D-glutamyl-6-carboxy-L-lysyl-D-alanyl-D-alanine. ATP + UDP-N-acetylmuramoyl-L-alanyl-gamma-D-glutamyl-meso-2,6-diaminopimelate + D-Alanyl-D-alanine <=> ADP + Orthophosphate + UDP-N-acetylmuramoyl-L-alanyl-D-glutamyl-6-carboxy-L-lysyl-D-alanyl-D-alanine (R04617, EC 6.3.2.10). Catalysed by UDP-N-acetylmuramoyl-tripeptide--D-alanyl-D-alanine ligase: murF (ZMTM_21540).
- UDP-N-acetylmuramoyl-L-alanyl-D-glutamyl-6-carboxy-L-lysyl-D-alanyl-D-alanine <=> Undecaprenyl-diphospho-N-acetylmuramoyl-L-alanyl-D-glutamyl-meso-2,6-diaminopimeloyl-D-alanyl-D-alanine. UDP-N-acetylmuramoyl-L-alanyl-D-glutamyl-6-carboxy-L-lysyl-D-alanyl-D-alanine + di-trans,poly-cis-Undecaprenyl phosphate <=> UMP + Undecaprenyl-diphospho-N-acetylmuramoyl-L-alanyl-D-glutamyl-meso-2,6-diaminopimeloyl-D-alanyl-D-alanine (R05630, EC 2.7.8.13). Catalysed by phospho-N-acetylmuramoyl-pentapeptide-transferase: murX (ZMTM_21530).
